bg11-EX_photon_e:478.046-treatment_7h_40.5Context_Model (extrevaro/e-merlin), a genome-scale metabolic model of an organism or community that the file does not name: subsystems with one or two reactions
The model file names no subsystems; reactions are grouped by the subsystem or pathway that their identifiers have in BiGG, VMH, KEGG or MetaCyc, so a group may be only a fragment of its pathway.

Tyrosine metabolism
- H+ + 3,4-Dihydroxymandelaldehyde + NADH <-> 3,4-Dihydroxyphenylethyleneglycol + NAD+ in the cytosol. 3,4-Dihydroxyphenylethyleneglycol NAD+ oxidoreductase (EC 1.1.1.1), encoded by SGL_RS04900.
- 3-(4-Hydroxyphenyl)pyruvate + O2 -> Homogentisate C8H7O4 + CO2 in the cytosol. 4 Hydroxyphenylpyruvateoxygen oxidoreductase (EC 1.13.11.27), encoded by SGL_RS15355.

beta-Alanine metabolism
- H2O + NAD+ + Beta-Aminopropion aldehyde -> 2 H+ + NADH + Beta-Alanine in the cytosol. Beta-Aminopropion aldehyde NAD+ oxidoreductase, encoded by SGL_RS15360.

Tryptophan metabolism
- H2O + NAD+ + Indole 3 acetaldehyde C10H9NO -> 2 H+ + NADH + Indole 3 acetate C10H8NO2 in the cytosol. Aldehyde dehydrogenase (indole-3-acetaldehyde, NAD) (EC 1.2.1.3), encoded by SGL_RS15360.

Heme Degradation
- H+ + NADPH + Biliverdin cytosol -> NADP+ + Bilirubin cytosol in the cytosol. Nad(p)h biliverdin reductase (EC 1.3.1.24), encoded by SGL_RS02995.

cyanophycin metabolism
- 2 H2O + Cyanophycin (multi-Larginyl-poli [L--aspartic acid]) polimer (n+2) -> L-Aspartate + Cyanophycin (multi-Larginyl-poli [L--aspartic acid]) polimer (n) + L-Arginine in the cytosol. Cyanophycinase, encoded by SGL_RS08655.
- 2 ATP C10H12N5O13P3 + L-Aspartate + Cyanophycin (multi-Larginyl-poli [L--aspartic acid]) polimer (n) + L-Arginine -> 2 ADP C10H12N5O10P2 + 2 H+ + 2 Phosphate + Cyanophycin (multi-Larginyl-poli [L--aspartic acid]) polimer (n+2) in the cytosol. Cyanophycin sinthetase, encoded by SGL_RS08660.

PHB byosynthesis
- H+ + NADPH + Acetoacetyl-CoA -> NADP+ + (R)-3-Hydroxybutyryl-CoA in the cytosol. Acetoacetyl CoA reductase (EC 1.1.1.36), encoded by SGL_RS08625.
- (R)-3-Hydroxybutyryl-CoA + Growing PHB granule -> CoA + PHB granule in the cytosol. PHB synthetasa, encoded by SGL_RS06265 and SGL_RS06270.

ROS Detoxification
- 2 Hydrogen peroxide -> 2 H2O + O2 in the cytosol. Catalase (EC 1.11.1.21, 1.11.1.6), encoded by SGL_RS09095.

Cofactor and Prosthetic Group Biosynthesis, Porphyrin and Chlorophyll Metabolism
- H2O + ATP C10H12N5O13P3 + Co2+ + Hydrogenobyrinate a,c diamide -> ADP C10H12N5O10P2 + 2 H+ + Phosphate + Cob(II)yrinate a,c diamide in the cytosol. Cobaltochelatase (EC 6.6.1.2), encoded by SGL_RS06070 or SGL_RS10270.

Nucleotide Metabolism
- ATP C10H12N5O13P3 + Ammonium + UTP C9H11N2O15P3 -> ADP C10H12N5O10P2 + 2 H+ + Phosphate + CTP C9H12N3O14P3 in the cytosol. CTP synthase  NH3 (EC 6.3.4.2), encoded by SGL_RS10805.

IMP Biosynthesis
- CO2 + 5-amino-1-(5-phospho-D-ribosyl)imidazole <-> H+ + 5-amino-1-(5-phospho-D-ribosyl)imidazole-4-carboxylate in the cytosol. Phosphoribosylaminoimidazole carboxylase (EC 4.1.1.21), encoded by SGL_RS16805 and SGL_RS18210.

Folate biosynthesis
- Dihydroneopterin -> Glycolaldehyde + 2 Amino 4 hydroxy 6 hydroxymethyl 7 8 dihydropteridine C7H9N5O2 in the cytosol. Dihydroneopterin aldolase, encoded by SGL_RS11510.

Glycerolipid metabolism
- H2O + NAD+ + D-Glyceraldehyde <-> 2 H+ + NADH + (R)-Glycerate in the cytosol. D-Glyceraldehyde dehydrogenase (EC 1.2.1.3), encoded by SGL_RS15360.

Glutathione metabolism
- Hydrogen peroxide + 2 Reduced glutathione <-> 2 H2O + Oxidized glutathione in the cytosol. Glutathione peridoxase (EC 1.11.1.9), encoded by SGL_RS08615 or SGL_RS11045.
- H2O + Reduced glutathione -> L-Glutamate + Cys Gly C5H10N2O3S in the cytosol. Glutathione hydralase (periplasmic) (EC 3.4.19, 3.4.19.13), encoded by SGL_RS10660.

Fructose and mannose metabolism
- D-Fructose 1-phosphate <-> D-Glyceraldehyde + Dihydroxyacetone phosphate in the cytosol. D Fructose 1 phosphate D glyceraldehyde 3 phosphate lyase (EC 4.1.2.13), encoded by SGL_RS11345 or SGL_RS13385.
- H+ + GTP C10H12N5O14P3 + D-Mannose 1-phosphate -> Diphosphate + GDP-D-mannose in the cytosol. Mannose 1 phosphate guanylyltransferase (EC 2.7.7.13), encoded by SGL_RS11220 or SGL_RS17400.

Riboflavin metabolism
- 3 H2O + GTP C10H12N5O14P3 -> 2 H+ + Diphosphate + 2 5 Diamino 6 hydroxy 4 5 phosphoribosylamino pyrimidine C9H14N5O8P + Formate in the cytosol. GTP cyclohydrolase II, encoded by SGL_RS10240.
- H2O + H+ + 2 5 Diamino 6 hydroxy 4 5 phosphoribosylamino pyrimidine C9H14N5O8P -> Ammonium + 5-Amino-6-(5'-phosphoribosylamino)uracil in the cytosol. Diaminohydroxyphosphoribosylaminopyrimidine deaminase, encoded by SGL_RS13965.

Cholesterol metabolism
- Farnesyl diphosphate + Isopentenyl diphosphate -> Diphosphate + Geranylgeranyl diphosphate C20H33O7P2 in the cytosol. Farnesyltranstransferase (EC 2.5.1.29), encoded by SGL_RS02445.

Butanoate metabolism
- H2O + CO2 <-> H+ + Bicarbonate in the cytosol. HCO3 equilibration reaction (EC 4.2.1.1), encoded by SGL_RS10110 or SGL_RS13835.

NAD Metabolism
- H+ + 5-Phospho-alpha-D-ribose 1-diphosphate + Nicotinamide -> Diphosphate + NMN C11H14N2O8P in the cytosol. NMN synthetase (EC 2.4.2.12), encoded by SGL_RS16035.
- H2O + ATP C10H12N5O13P3 + L-Glutamine + Deamino-NAD+ -> H+ + NAD+ + Diphosphate + L-Glutamate + AMP C10H12N5O7P in the cytosol. Nicotinate-mononucleotide adenylyltransferase (EC 6.3.5.1), encoded by SGL_RS11255.

Methylglyoxal Metabolism
- Dihydroxyacetone phosphate -> Phosphate + Methylglyoxal in the cytosol. Methylglyoxal synthase (EC 4.2.3.3), encoded by SGL_RS16525.
- Reduced glutathione + Methylglyoxal <-> (R)-S-Lactoylglutathione in the cytosol. Lactoylglutathione lyase (EC 4.4.1.5), encoded by SGL_RS12955.

Inositol phosphate metabolism
- D-Glucose 6-phosphate -> 1D-myo-Inositol 1-phosphate in the cytosol. Myo Inositol 1 phosphate synthase (EC 5.5.1.4), encoded by SGL_RS06335 or SGL_RS09150.

TCA cycle
- NAD+ + Dihydrolipoamide C8H17NOS2 <-> H+ + NADH + Lipoamide C8H15NOS2 in the cytosol. Pyruvate dehydrogenase (dihydrolipoamide dehydrogenase) reversible (EC 1.8.1, 1.8.1.4), encoded by SGL_RS02780.

Starch and sucrose metabolism
- H2O + Maltose C12H22O11 -> 2 D-Glucose in the cytosol. Alpha glucosidase (EC 3.2.1.20), encoded by SGL_RS03010.

Cofactor biosynthesis: Vitamin B12
- H2O + S-Adenosyl-L-methionine + Precorrin 5 -> H+ + Acetate + S-Adenosyl-L-homocysteine + Precorrin 6A in the cytosol. Precorrin 5 <=> Precorrin 6X (EC 2.1.1.152), encoded by SGL_RS06435.
- H+ + Precorrin 8 -> Hydrogenobyrinate in the cytosol. Precorrin-8X methylmutase (EC 5.4.99.61), encoded by SGL_RS10490 or SGL_RS11320 or SGL_RS16080.

Gluconeogenesis
- H+ + Pyruvate + Lipoamide C8H15NOS2 -> CO2 + S-Acetyldihydrolipoamide in the cytosol. Pyruvate dehydrogenase (lipoamide) (EC 1.2.4.1), encoded by SGL_RS06345.
- CoA + S-Acetyldihydrolipoamide <-> Acetyl-CoA + Dihydrolipoamide C8H17NOS2 in the cytosol. Pyruvate dehydrogenase (dihydrolipoamide) reversible (EC 2.3.1.12, 2.3.1.168), encoded by SGL_RS12465.

Peptidoglycan biosynthesis
- Undecaprenyl-diphospho-N-acetylmuramoyl-(N-acetylglucosamine)-L-ala-D-glu-meso-2,6-diaminopimeloyl-D-ala-D-ala -> H+ + Peptidoglycan subunit of Synechocystis sp. PCC8603 + Undecaprenyl diphosphate in the cytosol. Peptidoglycan subunit synthesis Synechocystis sp. PCC6803, encoded by SGL_RS04790 or SGL_RS05320.
- Peptidoglycan subunit of Synechocystis sp. PCC8603 [cytosol] -> Peptidoglycan subunit of Synechocystis sp. PCC8603 [periplasm]. Flypase, encoded by SGL_RS14090.

Polyprenyl Metabolism
- Farnesyl diphosphate + 7 Isopentenyl diphosphate -> 7 Diphosphate + All trans Decaprenyl diphosphate in the cytosol. Decaprenyl synthase (EC 2.5.1.91), encoded by SGL_RS16700.
- Isopentenyl diphosphate + All trans Decaprenyl diphosphate -> Diphosphate + Undecaprenyl diphosphate in the cytosol. Undecaprenyl-diphosphate synthase, encoded by SGL_RS16700.

Carbon fixation
- O2 + D-Ribulose 1,5-bisphosphate -> 2 H+ + 3-Phospho-D-glycerate + 2-Phosphoglycolate in the cytosol. Ribulose-bisphosphate carboxylase (EC 1.13.11, 4.1.1.39), encoded by SGL_RS13415 and SGL_RS13425.

Pyrimidine metabolism
- H+ + Phosphoenolpyruvate + IDP C10H11N4O11P2 -> Pyruvate + ITP C10H11N4O14P3 in the cytosol. Pyruvate kinase(5) (EC 2.7.1.40), encoded by SGL_RS07035 or SGL_RS15640.

Central Metabolism
- H2O + CO2 + D-Ribulose 1,5-bisphosphate -> 2 H+ + 2 3-Phospho-D-glycerate in the cytosol. Ribulose-bisphosphate carboxylase (EC 4.1.1.39), encoded by SGL_RS13415 and SGL_RS13425.

Nucleotides
- ATP C10H12N5O13P3 + H+ + Sulfate -> Adenosine 5'-phosphosulfate + Diphosphate in the cytosol. Sulfate adenylyltransferase (EC 2.7.7.4), encoded by SGL_RS11000.

Sulfur Cysteine and methionine metabolism
- 8 H+ + 6 Reduced ferredoxin + Sulfite -> 3 H2O + 6 Oxidized ferredoxin + Hydrogen sulfide in the cytosol. Ferredoxin-sulfite reductase (EC 1.8.7.1), encoded by SGL_RS03380.

Terpenoid Biosynthesis
- 3 H+ + 3 NADPH + Geranylgeranyl diphosphate C20H33O7P2 -> 3 NADP+ + Phytyl diphosphate in the cytosol. Geranylgeranyl diphosphate reductase (EC 1.3.1.83), encoded by SGL_RS11020.

Transport: Thylakoid Membrane
- O2 [thylakoid lumen] <-> O2 [cytosol]. O2 transport (diffusion), lumen, no gene assigned.
- H2O [thylakoid lumen] <-> H2O [cytosol]. H2O transport via diffusion (tilacoid), encoded by SGL_RS08525.

UREA CYCLE
- H2O + 2 H+ + Urea CH4N2O -> CO2 + 2 Ammonium in the cytosol. Urease (EC 3.5.1.5), encoded by SGL_RS03920 and SGL_RS04405 and SGL_RS04480 and SGL_RS05890 and SGL_RS06645 and SGL_RS08455 and SGL_RS11790.

Phylloquinone biosynthesis
- S-Adenosyl-L-methionine + Demethylphylloquinone -> H+ + S-Adenosyl-L-homocysteine + Phylloquinone in the cytosol. Demethylphylloquinone methyltransferase (EC 2.1.1.163), encoded by SGL_RS03195.

Biomass and maintenance functions
- 48.7499 H2O [cytosol] + 53.4862 ATP C10H12N5O13P3 [cytosol] + 0.000335 NADPH [cytosol] + 0.00011167 NADP+ [cytosol] + 0.23149 L-Aspartate [cytosol] + 4.4667e-05 NADH [cytosol] + 0.0017867 NAD+ [cytosol] + 0.03327 Putrescine [cytosol] + 0.13259 GTP C10H12N5O14P3 [cytosol] + 0.000279 Acetyl-CoA [cytosol] + 0.0034222 Beta-Carotene [cytosol] + 3.1267e-05 Malonyl CoA C24H33N7O19P3S [cytosol] + 0.0029056 Zeaxanthin [cytosol] + 0.0025182 Echinenone [cytosol] + 0.27871 L-Glutamate [cytosol] + 0.000223 S-Adenosyl-L-methionine [cytosol] + 0.0001675 CoA [cytosol] + 0.090279 L-Methionine [cytosol] + 0.000223 10-Formyltetrahydrofolate [cytosol] + 0.00022333 Riboflavin C17H20N4O6 [cytosol] + 0.00022333 5,6,7,8-Tetrahydrofolate [cytosol] + 0.01136 Ammonium [cytosol] + 0.39075 L-Alanine [cytosol] + 0.25602 L-Glutamine [cytosol] + 0.021191 Chlorophyll a [cytosol] + 0.000223 Adenosylcobalamin [cytosol] + 0.0030293 Co2+ [cytosol] + 0.0015338 Digalactosyl-diacylglycerol(n-C16 1) [cytosol] + 7.8137e-05 1,2-Diacyl-3-beta-D-galactosyl-sn-glycerol (n-C18 0) [cytosol] + 0.0003552 Digalactosyl-diacylglycerol(n-C18 0) [cytosol] + 0.00072349 1,2-Diacyl-3-beta-D-galactosyl-sn-glycerol (n-C18 1) [cytosol] + 0.00046418 Digalactosyl-diacylglycerol(n-C18 1) [cytosol] + 0.00072349 1,2-Diacyl-3-beta-D-galactosyl-sn-glycerol (n-C18 1) [cytosol] + 0.13735 UTP C9H11N2O15P3 [cytosol] + 0.00046418 Digalactosyl-diacylglycerol(n-C18 1) [cytosol] + 0.1241 CTP C9H12N3O14P3 [cytosol] + 0.0096572 1,2-Diacyl-3-beta-D-galactosyl-sn-glycerol (n-C18 2) [cytosol] + 0.0053017 Digalactosyl-diacylglycerol(n-C18 2) [cytosol] + 0.014397 1,2-Diacyl-3-beta-D-galactosyl-sn-glycerol (n-C18 3) [cytosol] + 0.011532 Digalactosyl-diacylglycerol(n-C18 3) [cytosol] + 7.2349e-05 1,2-Diacyl-3-beta-D-galactosyl-sn-glycerol (n-C18 3) [cytosol] + 0.00015136 Digalactosyl-diacylglycerol(n-C18 3) [cytosol] + 0.00043409 1,2-Diacyl-3-beta-D-galactosyl-sn-glycerol (n-C18 4) [cytosol] + 0.000223 Chorismate [cytosol] + 0.00062563 Digalactosyl-diacylglycerol(n-C18 4) [cytosol] + 0.045834 L-Cysteine [cytosol] + 0.23195 L-Arginine [cytosol] + 0.1926 L-Lysine [cytosol] + 0.18658 L-Asparagine [cytosol] + 0.33982 Glycine [cytosol] + 0.0002233 5,10-Methylenetetrahydrofolate [cytosol] + 0.21031 Glycogen C6H10O5 [cytosol] + 0.024022 DCTP C9H12N3O13P3 [cytosol] + 0.030329 1,2-Diacyl-3-beta-D-galactosyl-sn-glycerol (n-C16) [cytosol] + 0.020767 Digalactosyl-diacylglycerol(n-C16) [cytosol] + 0.0017653 1,2-Diacyl-3-beta-D-galactosyl-sn-glycerol (n-C16 1) [cytosol] + 0.000223 Reduced glutathione [cytosol] + 0.0075733 Magnesium [cytosol] + 0.006816 Fe2+ [cytosol] + 0.00022333 Protoheme C34H30FeN4O4 [cytosol] + 0.000223 Heme O C49H56FeN4O5 [cytosol] + 0.0002233 FAD [cytosol] + 0.000223 Heme A C49H55FeN4O6 [cytosol] + 0.085649 L-Histidine [cytosol] + 0.024092 DGTP C10H12N5O13P3 [cytosol] + 0.026402 DTTP C10H13N2O14P3 [cytosol] + 0.026311 DATP C10H12N5O12P3 [cytosol] + 0.0016142 Gamma-Carotene [cytosol] + 0.28889 L-Isoleucine [cytosol] + 0.23611 L-Proline [cytosol] + 0.26713 L-Serine [cytosol] + 0.52501 L-Leucine [cytosol] + 0.025228 Peptidoglycan subunit of Synechocystis sp. PCC8603 [periplasm] + 0.025228 Lipid A Disaccharide [cytosol] + 5.353e-05 Undecaprenyl diphosphate [cytosol] + 0.0079965 Phosphatidylglycerol (dihexadecanoyl, n-C16:0) [cytosol] + 0.000223 5-Methyltetrahydrofolate [cytosol] + 0.00013632 Phosphatidylglycerol (dihexadec-9-enoyl, n-C16:1) [cytosol] + 0.00027416 Phosphatidylglycerol (dioctadecanoyl, n-C18:0) [cytosol] + 0.00051025 Phosphatidylglycerol (dioctadec-11-enoyl, n-C18:1) [cytosol] + 0.00051025 Phosphatidylglycerol (dioctadec-9-enoyl, n-C18 1) [cytosol] + 0.0051823 Phosphatidylglycerol (dioctadec-9-12-dienoyl, n-C18 2) [cytosol] + 1e-06 Phosphatidylglycerol (dioctadec-6-9-12-trienoyl, n-C18 3) [cytosol] + 0.0012947 Phosphatidylglycerol (dioctadec-9-12-15-trienoyl, n-C18 3) [cytosol] + 0.003787 Sulfate [cytosol] + 1e-06 Phosphatidylglycerol (dioctadec-6-9-12-15-tetraenoyl, n-C18 4) [cytosol] + 0.18473 L-Phenylalanine [cytosol] + 0.31019 L-Valine [cytosol] + 0.0067443 Spermidine [cytosol] + 0.0016444 Phylloquinone [cytosol] + 0.023887 Sulfoquinovosyldiacylglycerol (n-C16 0) [cytosol] + 0.0027596 Sulfoquinovosyldiacylglycerol (n-C16 1) [cytosol] + 0.00025246 Sulfoquinovosyldiacylglycerol (n-C18 3) [cytosol] + 0.00052434 Sulfoquinovosyldiacylglycerol (n-C18 0) [cytosol] + 0.0030684 Sulfoquinovosyldiacylglycerol (n-C18 1) [cytosol] + 0.0030684 Sulfoquinovosyldiacylglycerol (n-C18 1) [cytosol] + 0.0081564 Sulfoquinovosyldiacylglycerol (n-C18 2) [cytosol] + 0.00034956 Sulfoquinovosyldiacylglycerol (n-C18 3) [cytosol] + 1e-06 Sulfoquinovosyldiacylglycerol (n-C18 4) [cytosol] + 0.003787 Sodium [cytosol] + 9.8267e-05 Succinyl-CoA [cytosol] + 0.25278 L-Threonine [cytosol] + 0.13426 L-Tyrosine [cytosol] + 1.4478e-05 Gamma-Tocopherol [cytosol] + 0.00026324 Alpha-Tocopherol [cytosol] + 0.00022376 Delta-Tocopherol [cytosol] + 1.4478e-05 Beta-Tocopherol [cytosol] + 0.1692 Potassium [cytosol] + 0.071297 L-Tryptophan [cytosol] + 0.0030293 Molybdate [cytosol] + 0.006816 Iron (Fe3+) [cytosol] + 0.003029 Manganese [cytosol] + 0.003008 Copper [cytosol] + 0.003008 Zinc [cytosol] + 0.004512 Calcium [cytosol] -> 53.35 ADP C10H12N5O10P2 [cytosol] + 53.35 H+ [cytosol] + 0.63107 Diphosphate [cytosol] + 53.3462 Phosphate [cytosol]. Autotrophic Biomass Ecuation, no gene assigned.

Calvin cycle/Pentose phosphate pathway
- ATP C10H12N5O13P3 + D-Ribulose 5-phosphate -> ADP C10H12N5O10P2 + H+ + D-Ribulose 1,5-bisphosphate in the cytosol. Phosphoribulokinase (EC 2.7.1.19), encoded by SGL_RS11625.

Photorespiration/Glyoxylate Degredation
- H+ + Oxalate -> CO2 + Formate in the cytosol. Oxalate decarboxylase (EC 4.1.1.2), encoded by SGL_RS06890.

Amino acid metabolism: Cysteine and Methionine metabolism
- S-Adenosyl-L-methionine + DNA -> H+ + S-Adenosyl-L-homocysteine + DNA 5-methylcytosine in the cytosol. DNA (cytosine-5-)-methyltransferase (EC 2.1.1.37), encoded by SGL_RS13525.

Glycogen and sucrose metabolism
- D-Fructose 6-phosphate + UDPglucose -> H+ + UDP C9H11N2O12P2 + Sucrose 6-phosphate in the cytosol. Sucrose phosphate synthase (EC 2.4.1.14), encoded by SGL_RS16460.
- H2O + Sucrose 6-phosphate -> Phosphate + Sucrose C12H22O11 in the cytosol. Sucrose-phosphate phosphatase (EC 3.1.3.24), encoded by SGL_RS11425.

Sterol Metabolism
- H+ + NADPH + 2 Farnesyl diphosphate -> NADP+ + 2 Diphosphate + Squalene C30H50 in the cytosol. Squalene synthase (EC 2.5.1.21), encoded by SGL_RS16655.

Phenylalanine metabolism
- O2 + Phenylpyruvate -> CO2 + 2-Hydroxyphenylacetate in the cytosol. Phenylpyruvate:oxygen oxidoreductase (hydroxylating,decarboxylating) (EC 1.13.11.27), encoded by SGL_RS15355.

Urea cycle/amino group metabolism
- H2O + L-Arginine -> Urea CH4N2O + Ornithine in the cytosol. Arginase (EC 3.5.3.1), encoded by SGL_RS07800.

Steroid biosynthesis
- Squalene C30H50 -> Diploptene in the cytosol. Squalene mutase (cyclizing) (EC 5.4.99.17), encoded by SGL_RS09110.
- H2O + Squalene C30H50 -> Diplopterol in the cytosol. Squalene mutase (cyclizing) (EC 4.2.1.129), encoded by SGL_RS09110.